Pathway: Metabolic pathways - Demequina sediminis (part 4 of 4)
KEGG pathway dss01100
Organism: Demequina sediminis (Prokaryotes > Bacteria > Actinomycetota > Demequina)
Projected from a reference pathway through KEGG orthologs, so not all of it need apply to this organism.
Only part of this genome's gene assignments is listed here.

## Further reactions
- Deoxyadenosine <=> Adenine. Deoxyadenosine + Orthophosphate <=> Adenine + 2-Deoxy-D-ribose 1-phosphate (R02557, EC 2.4.2.1). Catalysed by purine-nucleoside phosphorylase: GCM25873_15670; purine-nucleoside phosphorylase: deoD.
- ATP <=> dATP. ATP + Formate <=> dATP + CO2 + H2O (R11634, EC 1.1.98.6). Catalysed by ribonucleoside-triphosphate reductase (formate): nrdD.
- 1-(5'-Phosphoribosyl)-5-amino-4-imidazolecarboxamide <=> 5-Amino-4-imidazolecarboxyamide. 1-(5'-Phosphoribosyl)-5-amino-4-imidazolecarboxamide + Diphosphate <=> 5-Amino-4-imidazolecarboxyamide + 5-Phospho-alpha-D-ribose 1-diphosphate (R04378, EC 2.4.2.7). Catalysed by adenine phosphoribosyltransferase: apt.
- Hypoxanthine <=> Deoxyinosine. Deoxyinosine + Orthophosphate <=> Hypoxanthine + 2-Deoxy-D-ribose 1-phosphate (R02748, EC 2.4.2.1). Catalysed by purine-nucleoside phosphorylase: GCM25873_15670; purine-nucleoside phosphorylase: deoD.
- 3-Methyl-2-oxobutanoic acid <=> [Dihydrolipoyllysine-residue (2-methylpropanoyl)transferase] S-(2-methylpropanoyl)dihydrolipoyllysine. 3-Methyl-2-oxobutanoic acid + Enzyme N6-(lipoyl)lysine <=> [Dihydrolipoyllysine-residue (2-methylpropanoyl)transferase] S-(2-methylpropanoyl)dihydrolipoyllysine + CO2 (R01701, EC 1.2.4.4). Catalysed by 2-oxoisovalerate dehydrogenase E1 component subunit beta: GCM25873_22580.
- 2-Oxobutanoate <=> Propanoyl-CoA. 2-Oxobutanoate + CoA <=> Propanoyl-CoA + Formate (R06987, EC 2.3.1.54). Catalysed by formate C-acetyltransferase: GCM25873_15360.
- 2-Oxobutanoate <=> 2-(alpha-Hydroxypropyl)thiamine diphosphate. 2-Oxobutanoate + Thiamin diphosphate <=> 2-(alpha-Hydroxypropyl)thiamine diphosphate + CO2 (R10996, EC 1.2.4.4). Catalysed by 2-oxoisovalerate dehydrogenase E1 component subunit beta: GCM25873_22580.
- 2-(alpha-Hydroxypropyl)thiamine diphosphate <=> Enzyme N6-(S-propyldihydrolipoyl)lysine. 2-(alpha-Hydroxypropyl)thiamine diphosphate + Enzyme N6-(lipoyl)lysine <=> Enzyme N6-(S-propyldihydrolipoyl)lysine + Thiamin diphosphate (R10997, EC 1.2.4.4). Catalysed by 2-oxoisovalerate dehydrogenase E1 component subunit beta: GCM25873_22580.
- (S)-3-Methyl-2-oxopentanoic acid <=> [Dihydrolipoyllysine-residue (2-methylpropanoyl)transferase] S-(2-methylbutanoyl)dihydrolipoyllysine. (S)-3-Methyl-2-oxopentanoic acid + Enzyme N6-(lipoyl)lysine <=> [Dihydrolipoyllysine-residue (2-methylpropanoyl)transferase] S-(2-methylbutanoyl)dihydrolipoyllysine + CO2 (R04225, EC 1.2.4.4). Catalysed by 2-oxoisovalerate dehydrogenase E1 component subunit beta: GCM25873_22580.
- alpha-D-Glucose <=> D-Fructose (R00878, EC 5.3.1.5). Catalysed by xylose isomerase: xylA (GCM25873_01920).
- D-Fructose 1-phosphate <=> Glycerone phosphate. D-Fructose 1-phosphate <=> Glycerone phosphate + D-Glyceraldehyde (R02568, EC 4.1.2.13). Catalysed by fructose-bisphosphate aldolase, class II: fba.
- D-Fructose 1-phosphate <=> D-Fructose 1,6-bisphosphate. ATP + D-Fructose 1-phosphate <=> ADP + D-Fructose 1,6-bisphosphate (R13203, EC 2.7.1.56). Catalysed by 1-phosphofructokinase: GCM25873_16630.
- alpha-D-Glucose <=> Dextrin. Dextrin + H2O <=> D-Glucose + Dextrin (R01791, EC 3.2.1.10). Catalysed by oligo-1,6-glucosidase: agl (GCM25873_14370).
- CTP <=> CMP. CTP + H2O <=> CMP + Diphosphate (R00515, EC 3.6.1.-). Catalysed by nucleoside triphosphate pyrophosphatase: GCM25873_15640.
- dCTP <=> dUTP. dCTP + H2O <=> dUTP + Ammonia (R02325, EC 3.5.4.13). Catalysed by dCTP deaminase: dcd (GCM25873_24200).
- dUTP <=> UTP. UTP + Formate <=> dUTP + CO2 + H2O (R11635, EC 1.1.98.6). Catalysed by ribonucleoside-triphosphate reductase (formate): nrdD.
- CTP <=> dCTP. CTP + Formate <=> dCTP + CO2 + H2O (R11636, EC 1.1.98.6). Catalysed by ribonucleoside-triphosphate reductase (formate): nrdD.
- L-Serine <=> D-Serine (R00589, EC 5.1.1.10). Catalysed by amino-acid racemase: GCM25873_19890.
- L-Serine <=> 5,10-Methylenetetrahydromethanopterin. L-Serine + 5,6,7,8-Tetrahydromethanopterin <=> 5,10-Methylenetetrahydromethanopterin + Glycine + H2O (R09099, EC 2.1.2.1). Catalysed by glycine hydroxymethyltransferase: glyA.
- Hydroxyproline <=> L-1-Pyrroline-3-hydroxy-5-carboxylate. Hydroxyproline + NAD+ <=> L-1-Pyrroline-3-hydroxy-5-carboxylate + NADH + H+ (R03291, EC 1.5.1.2). Catalysed by pyrroline-5-carboxylate reductase: proC.
- Hydroxyproline <=> L-1-Pyrroline-3-hydroxy-5-carboxylate. Hydroxyproline + NADP+ <=> L-1-Pyrroline-3-hydroxy-5-carboxylate + NADPH + H+ (R03293, EC 1.5.1.2). Catalysed by pyrroline-5-carboxylate reductase: proC.
- UMP <=> UTP. UTP + H2O <=> UMP + Diphosphate (R00662, EC 3.6.1.-). Catalysed by nucleoside triphosphate pyrophosphatase: GCM25873_15640.
- UMP <=> Uracil. UMP + Diphosphate <=> Uracil + 5-Phospho-alpha-D-ribose 1-diphosphate (R00966, EC 2.4.2.9). Catalysed by uracil phosphoribosyltransferase: upp (GCM25873_23990); pyrimidine operon attenuation protein / uracil phosphoribosyltransferase: pyrR (GCM25873_07660).
- Thiamin diphosphate <=> Thiamin monophosphate. Thiamin diphosphate + H2O <=> Thiamin monophosphate + Orthophosphate (R00615, EC 3.6.1.-). Catalysed by ribosome biogenesis GTPase / thiamine phosphate phosphatase: rsgA_1, rsgA_2.
- Thiamin diphosphate <=> Thiamin triphosphate. Thiamin diphosphate + ADP <=> Thiamin triphosphate + AMP (R11319, EC 2.7.4.3). Catalysed by adenylate kinase: adk.
- Inositol 1-phosphate <=> myo-Inositol. Inositol 1-phosphate + H2O <=> myo-Inositol + Orthophosphate (R01185, EC 3.1.3.25). Catalysed by myo-inositol-1(or 4)-monophosphatase: suhB.
- Links Ubiquinol and Ubiquinone. 2 Ubiquinol + Oxygen + 4 H+ <=> 2 Ubiquinone + 2 H2O + 4 H+ (R11325, EC 7.1.1.7). Catalysed by cytochrome bd ubiquinol oxidase subunit II: cydB (GCM25873_03320).
- meso-2,6-Diaminoheptanedioate <=> UDP-N-acetylmuramoyl-L-alanyl-gamma-D-glutamyl-meso-2,6-diaminopimelate. ATP + UDP-N-acetylmuramoyl-L-alanyl-D-glutamate + meso-2,6-Diaminoheptanedioate <=> ADP + Orthophosphate + UDP-N-acetylmuramoyl-L-alanyl-gamma-D-glutamyl-meso-2,6-diaminopimelate (R02788, EC 6.3.2.13). Catalysed by UDP-N-acetylmuramoyl-L-alanyl-D-glutamate--2,6-diaminopimelate ligase: murE (GCM25873_11510).
- UDP-N-acetylmuramoyl-L-alanyl-gamma-D-glutamyl-meso-2,6-diaminopimelate <=> UDP-N-acetylmuramoyl-L-alanyl-D-glutamyl-6-carboxy-L-lysyl-D-alanyl-D-alanine. ATP + UDP-N-acetylmuramoyl-L-alanyl-gamma-D-glutamyl-meso-2,6-diaminopimelate + D-Alanyl-D-alanine <=> ADP + Orthophosphate + UDP-N-acetylmuramoyl-L-alanyl-D-glutamyl-6-carboxy-L-lysyl-D-alanyl-D-alanine (R04617, EC 6.3.2.10). Catalysed by UDP-N-acetylmuramoyl-tripeptide--D-alanyl-D-alanine ligase: murF (GCM25873_11500).
- UDP-N-acetylmuramoyl-L-alanyl-D-glutamyl-6-carboxy-L-lysyl-D-alanyl-D-alanine <=> Undecaprenyl-diphospho-N-acetylmuramoyl-L-alanyl-D-glutamyl-meso-2,6-diaminopimeloyl-D-alanyl-D-alanine. UDP-N-acetylmuramoyl-L-alanyl-D-glutamyl-6-carboxy-L-lysyl-D-alanyl-D-alanine + di-trans,poly-cis-Undecaprenyl phosphate <=> UMP + Undecaprenyl-diphospho-N-acetylmuramoyl-L-alanyl-D-glutamyl-meso-2,6-diaminopimeloyl-D-alanyl-D-alanine (R05630, EC 2.7.8.13). Catalysed by phospho-N-acetylmuramoyl-pentapeptide-transferase: mraY (GCM25873_11490).
- Undecaprenyl-diphospho-N-acetylmuramoyl-L-alanyl-D-glutamyl-meso-2,6-diaminopimeloyl-D-alanyl-D-alanine <=> Undecaprenyl-diphospho-N-acetylmuramoyl-(N-acetylglucosamine)-L-alanyl-D-glutamyl-meso-2,6-diaminopimeloyl-D-alanyl-D-alanine. Undecaprenyl-diphospho-N-acetylmuramoyl-L-alanyl-D-glutamyl-meso-2,6-diaminopimeloyl-D-alanyl-D-alanine + UDP-N-acetyl-alpha-D-glucosamine <=> Undecaprenyl-diphospho-N-acetylmuramoyl-(N-acetylglucosamine)-L-alanyl-D-glutamyl-meso-2,6-diaminopimeloyl-D-alanyl-D-alanine + UDP (R05032, EC 2.4.1.227). Catalysed by UDP-N-acetylglucosamine--N-acetylmuramyl-(pentapeptide) pyrophosphoryl-undecaprenol N-acetylglucosamine transferase: murG (GCM25873_11450).
- Sucrose <=> D-Glucose + D-Fructose. Sucrose + H2O <=> D-Fructose + D-Glucose (R00801, EC 3.2.1.10). Catalysed by oligo-1,6-glucosidase: agl.
- Sucrose <=> D-Glucose 1-phosphate. Sucrose + Orthophosphate <=> D-Fructose + D-Glucose 1-phosphate (R00803, EC 2.4.1.7). Catalysed by sucrose phosphorylase: spl (GCM25873_09640).
- alpha,alpha-Trehalose <=> D-Glucose. alpha,alpha-Trehalose + Orthophosphate <=> D-Glucose + beta-D-Glucose 1-phosphate (R02727, EC 2.4.1.64). Catalysed by alpha,alpha-trehalose phosphorylase: GCM25873_16840.
- Cellobiose <=> D-Glucose. Cellobiose + H2O <=> 2 D-Glucose (R00306, EC 3.2.1.21). Catalysed by beta-glucosidase: bglX, GCM25873_15510, GCM25873_15550; beta-glucosidase: GCM25873_01090.
- Cellulose <=> Cellodextrin. Cellulose + H2O <=> Cellulose + Cellodextrin (R11307, EC 3.2.1.4). Catalysed by endoglucanase: GCM25873_02900.
- Cellodextrin <=> Cellobiose. Cellodextrin + (n-2) H2O <=> (n-2) D-Glucose + Cellobiose (R02887, EC 3.2.1.21). Catalysed by beta-glucosidase: bglX, GCM25873_15510, GCM25873_15550; beta-glucosidase: GCM25873_01090.
- Cellodextrin <=> Cellobiose (R11308, EC 3.2.1.4). Catalysed by endoglucanase: GCM25873_02900.
- beta-D-Glucoside <=> D-Glucose. beta-D-Glucoside + H2O <=> D-Glucose + ROH (R03527, EC 3.2.1.21). Catalysed by beta-glucosidase: bglX, GCM25873_15510, GCM25873_15550; beta-glucosidase: GCM25873_01090.
- L-Arabinose <=> L-Ribulose (R01761, EC 5.3.1.4). Catalysed by L-arabinose isomerase: araA (GCM25873_19290).
- O-Succinyl-L-homoserine <=> L-Homocysteine. O-Succinyl-L-homoserine + Hydrogen sulfide <=> L-Homocysteine + Succinate (R01288, EC 2.5.1.-). Catalysed by O-succinylhomoserine sulfhydrylase: metZ (GCM25873_19840).
- (Indol-3-yl)acetamide <=> Indole-3-acetate. (Indol-3-yl)acetamide + H2O <=> Indole-3-acetate + Ammonia (R03096, EC 3.5.1.4). Catalysed by amidase: GCM25873_01490.
- Nicotinate D-ribonucleoside <=> Nicotinate. Nicotinate D-ribonucleoside + Orthophosphate <=> Nicotinate + alpha-D-Ribose 1-phosphate + H+ (R02295, EC 2.4.2.1). Catalysed by purine-nucleoside phosphorylase: GCM25873_15670; purine-nucleoside phosphorylase: deoD.
- NAD+ <=> NADP+. NADPH + NAD+ + H+ <=> NADP+ + NADH + H+ (R13176, EC 7.1.1.1). Catalysed by proton-translocating NAD(P)+ transhydrogenase subunit alpha: pntA (GCM25873_14640); proton-translocating NAD(P)+ transhydrogenase subunit beta: GCM25873_14650.
- dGDP <=> dGMP. ATP + dGMP <=> ADP + dGDP (R02090, EC 2.7.4.8). Catalysed by guanylate kinase: gmk.
- Links Enzyme N6-(lipoyl)lysine + 4-Methyl-2-oxopentanoate and [Dihydrolipoyllysine-residue (2-methylpropanoyl)transferase] S-(3-methylbutanoyl)dihydrolipoyllysine. 4-Methyl-2-oxopentanoate + Enzyme N6-(lipoyl)lysine <=> [Dihydrolipoyllysine-residue (2-methylpropanoyl)transferase] S-(3-methylbutanoyl)dihydrolipoyllysine + CO2 (R01702, EC 1.2.4.4). Catalysed by 2-oxoisovalerate dehydrogenase E1 component subunit beta: GCM25873_22580.
- L-Alanine <=> Pyruvate. L-Alanine + NAD+ + H2O <=> Pyruvate + Ammonia + NADH + H+ (R00396, EC 1.4.1.1). Catalysed by alanine dehydrogenase: ald_1 (GCM25873_00620), ald_2 (GCM25873_22150), ald_3 (GCM25873_28410).
- L-Alanine <=> D-Alanine (R00401, EC 5.1.1.1). Catalysed by alanine racemase: alr (GCM25873_26650).
- L-Citrulline <=> L-Arginine. L-Arginine + H2O <=> L-Citrulline + Ammonia (R00552, EC 3.5.3.6). Catalysed by arginine deiminase: GCM25873_13820.
- 4-Guanidinobutanamide <=> 4-Guanidinobutanoate. 4-Guanidinobutanamide + H2O <=> 4-Guanidinobutanoate + Ammonia (R03180, EC 3.5.1.4). Catalysed by amidase: GCM25873_01490.
- L-Arginine <=> D-Arginine (R00567, EC 5.1.1.10). Catalysed by amino-acid racemase: GCM25873_19890.
- Indole <=> L-Tryptophan. L-Serine + Indole <=> L-Tryptophan + H2O (R00674, EC 4.2.1.20). Catalysed by tryptophan synthase alpha chain: trpA; tryptophan synthase beta chain: trpB.
- Thymine <=> Thymidine. Thymidine + Orthophosphate <=> Thymine + 2-Deoxy-D-ribose 1-phosphate (R01570, EC 2.4.2.4). Catalysed by thymidine phosphorylase: GCM25873_15750.
- Thymidine <=> dTMP. ATP + Thymidine <=> ADP + dTMP (R01567, EC 2.7.1.21). Catalysed by thymidine kinase: GCM25873_13600.
- dTTP <=> dTMP. dTTP + H2O <=> dTMP + Diphosphate (R11323, EC 3.6.1.-). Catalysed by nucleoside triphosphate pyrophosphatase: GCM25873_15640.
- Allantoate <=> (S)-Ureidoglycine. Allantoate + H2O <=> (S)-Ureidoglycine + Ammonia + CO2 (R02423, EC 3.5.3.9). Catalysed by allantoate deiminase: GCM25873_01520.
- (S)-Ureidoglycine <=> Glycine. (S)-Ureidoglycine + Glyoxylate <=> Glycine + Oxalureate (R10908, EC 2.6.1.112). Catalysed by (S)-ureidoglycine---glyoxylate transaminase: GCM25873_01510.
- alpha-Maltose 1-phosphate <=> Amylose. alpha-Maltose 1-phosphate + Amylose(n) <=> Orthophosphate + Amylose(n+2) (R09994, EC 2.4.99.16). Catalysed by starch synthase (maltosyl-transferring): GCM25873_01200.
- Maltose <=> D-Glucose. Amylose + n D-Glucose <=> n Maltose (R05196, EC 2.4.1.25). Catalysed by 4-alpha-glucanotransferase: malQ.
- Tetrahydrobiopterin <=> 7,8-Dihydrobiopterin. Tetrahydrobiopterin + NADP+ <=> 7,8-Dihydrobiopterin + NADPH + H+ (R11765, EC 1.5.1.3). Catalysed by dihydrofolate reductase: GCM25873_11940.
- L-Ornithine <=> L-Proline. L-Ornithine <=> L-Proline + Ammonia (R00671, EC 4.3.1.12). Catalysed by ornithine cyclodeaminase: ocd1 (GCM25873_17060).
- Naringenin <=> Naringenin 7-O-beta-D-glucoside. Naringenin 7-O-beta-D-glucoside + H2O <=> Naringenin + beta-D-Glucose (R13081, EC 3.2.1.21). Catalysed by beta-glucosidase: bglX, GCM25873_15510, GCM25873_15550; beta-glucosidase: GCM25873_01090.
- (S)-4-Hydroxymandelonitrile <=> Dhurrin. Dhurrin + H2O <=> (S)-4-Hydroxymandelonitrile + beta-D-Glucose (R10035, EC 3.2.1.21). Catalysed by beta-glucosidase: bglX, GCM25873_15510, GCM25873_15550; beta-glucosidase: GCM25873_01090.
- Propanoate <=> Propanoyl-CoA. ATP + Propanoate + CoA <=> AMP + Diphosphate + Propanoyl-CoA (R00925, EC 6.2.1.1). Catalysed by acetyl-CoA synthetase: acsA.
- Propanoate <=> Propanoyl phosphate. ATP + Propanoate <=> ADP + Propanoyl phosphate (R01353, EC 2.7.2.1). Catalysed by acetate kinase: ackA.
- D-Tagatose 6-phosphate <=> D-Tagatose 1,6-bisphosphate. D-Tagatose 6-phosphate + ATP <=> D-Tagatose 1,6-bisphosphate + ADP (R03236, EC 2.7.1.11). Catalysed by ATP-dependent phosphofructokinase / diphosphate-dependent phosphofructokinase: pfkA.
- myo-Inositol 4-phosphate <=> myo-Inositol. myo-Inositol 4-phosphate + H2O <=> myo-Inositol + Orthophosphate (R01186, EC 3.1.3.25). Catalysed by myo-inositol-1(or 4)-monophosphatase: suhB.
- 3,4-Dihydroxymandelaldehyde <=> 3,4-Dihydroxyphenylethyleneglycol. 3,4-Dihydroxyphenylethyleneglycol + NAD+ <=> 3,4-Dihydroxymandelaldehyde + NADH + H+ (R04880, EC 1.1.1.1). Catalysed by alcohol dehydrogenase, propanol-preferring: adh.
- D-Galactose <=> D-Tagatose (R13545, EC 5.3.1.4). Catalysed by L-arabinose isomerase: araA.
- Raffinose <=> Sucrose. Raffinose + H2O <=> D-Galactose + Sucrose (R01103, EC 3.2.1.22). Catalysed by alpha-galactosidase: galA (GCM25873_08010).
- Melibiose <=> D-Glucose. Melibiose + H2O <=> D-Galactose + D-Glucose (R01101, EC 3.2.1.22). Catalysed by alpha-galactosidase: galA.
- D-Gal alpha 1->6D-Gal alpha 1->6D-Glucose <=> D-Galactose. D-Gal alpha 1->6D-Gal alpha 1->6D-Glucose + H2O <=> D-Galactose + Melibiose (R05549, EC 3.2.1.22). Catalysed by alpha-galactosidase: galA.
- Raffinose <=> Stachyose. Stachyose + H2O <=> Raffinose + D-Galactose (R03634, EC 3.2.1.22). Catalysed by alpha-galactosidase: galA.
- sn-Glycerol 3-phosphate <=> Glycerol. sn-Glycerol 3-phosphate + H2O <=> Glycerol + Orthophosphate (R00841, EC 3.1.3.21). Catalysed by glycerol-1-phosphatase: GCM25873_10480.
- sn-Glycerol 3-phosphate <=> Glycerone phosphate. sn-Glycerol 3-phosphate + NAD+ <=> Glycerone phosphate + NADH + H+ (R00842, EC 1.1.1.94). Catalysed by glycerol-3-phosphate dehydrogenase (NAD(P)+): gpsA (GCM25873_02990).
- sn-Glycerol 3-phosphate <=> Glycerone phosphate. sn-Glycerol 3-phosphate + NADP+ <=> Glycerone phosphate + NADPH + H+ (R00844, EC 1.1.1.94). Catalysed by glycerol-3-phosphate dehydrogenase (NAD(P)+): gpsA.
- Lactosylceramide <=> Globotriaosylceramide. H2O + Globotriaosylceramide <=> D-Galactose + Lactosylceramide (R05961, EC 3.2.1.22). Catalysed by alpha-galactosidase: galA.
- CDP-diacylglycerol <=> Phosphatidylglycerophosphate. CDP-diacylglycerol + sn-Glycerol 3-phosphate <=> CMP + Phosphatidylglycerophosphate (R01801, EC 2.7.8.5). Catalysed by CDP-diacylglycerol---glycerol-3-phosphate 3-phosphatidyltransferase: pgsA (GCM25873_11840).
- CDP-diacylglycerol + Phosphatidylglycerol <=> Cardiolipin. Phosphatidylglycerol + CDP-diacylglycerol <=> Cardiolipin + CMP (R02030, EC 2.7.8.41). Catalysed by cardiolipin synthase (CMP-forming): GCM25873_08290.
- D-Glucose 6-phosphate <=> D-Fructose 6-phosphate (R00771, EC 5.3.1.9). Catalysed by glucose-6-phosphate isomerase: pgi.
- D-Glucose 6-phosphate <=> 1D-myo-Inositol 3-phosphate (R07324, EC 5.5.1.4). Catalysed by myo-inositol-1-phosphate synthase: GCM25873_22220.
- ITP <=> IDP. ATP + IDP <=> ADP + ITP (R00722, EC 2.7.4.6). Catalysed by nucleoside-diphosphate kinase: ndk.
- Ethanol <=> Acetaldehyde. Ethanol + NAD+ <=> Acetaldehyde + NADH + H+ (R00754, EC 1.1.1.1). Catalysed by alcohol dehydrogenase, propanol-preferring: adh.
- D-Xylose <=> D-Xylulose (R01432, EC 5.3.1.5). Catalysed by xylose isomerase: xylA.
- O-Acetyl-L-homoserine <=> L-Homoserine. Acetyl-CoA + L-Homoserine <=> CoA + O-Acetyl-L-homoserine (R01776, EC 2.3.1.31). Catalysed by homoserine O-acetyltransferase/O-succinyltransferase: metX_1, metX_2.
- Nicotinamide-beta-riboside <=> Nicotinamide. Nicotinamide-beta-riboside + Orthophosphate <=> Nicotinamide + alpha-D-Ribose 1-phosphate (R02294, EC 2.4.2.1). Catalysed by purine-nucleoside phosphorylase: GCM25873_15670; purine-nucleoside phosphorylase: deoD.
- Nicotinamide D-ribonucleotide <=> NAD+. ATP + Nicotinamide D-ribonucleotide <=> Diphosphate + NAD+ (R00137, EC 2.7.7.18). Catalysed by nicotinate-nucleotide adenylyltransferase: nadD.
- Deoxyuridine <=> dUMP. ATP + Deoxyuridine <=> ADP + dUMP (R02099, EC 2.7.1.21). Catalysed by thymidine kinase: GCM25873_13600.
- Deoxyuridine <=> Uracil. Deoxyuridine + Orthophosphate <=> Uracil + 2-Deoxy-D-ribose 1-phosphate (R02484, EC 2.4.2.4, 2.4.2.1). Catalysed by thymidine phosphorylase: GCM25873_15750; purine-nucleoside phosphorylase: GCM25873_15670; purine-nucleoside phosphorylase: deoD.
- beta-D-Fructose 6-phosphate <=> alpha-D-Glucose 6-phosphate. alpha-D-Glucose 6-phosphate <=> beta-D-Fructose 6-phosphate (R02740, EC 5.3.1.9). Catalysed by glucose-6-phosphate isomerase: pgi.
- 2-Deoxy-D-ribose 5-phosphate <=> D-Glyceraldehyde 3-phosphate. 2-Deoxy-D-ribose 5-phosphate <=> D-Glyceraldehyde 3-phosphate + Acetaldehyde (R01066, EC 4.1.2.4). Catalysed by deoxyribose-phosphate aldolase: deoC (GCM25873_15700).
- 3-Oxoacyl-[acyl-carrier protein] <=> (3R)-3-Hydroxyacyl-[acyl-carrier protein]. (3R)-3-Hydroxyacyl-[acyl-carrier protein] + NADP+ <=> 3-Oxoacyl-[acyl-carrier protein] + NADPH + H+ (R02767, EC 1.1.1.100). Catalysed by 3-oxoacyl-[acyl-carrier protein] reductase: fabG.
- UDP-N-acetylmuramoyl-L-alanine <=> UDP-N-acetylmuramoyl-L-alanyl-D-glutamate. ATP + UDP-N-acetylmuramoyl-L-alanine + D-Glutamate <=> ADP + Orthophosphate + UDP-N-acetylmuramoyl-L-alanyl-D-glutamate (R02783, EC 6.3.2.9). Catalysed by UDP-N-acetylmuramoylalanine--D-glutamate ligase: GCM25873_11470.
- UDP-N-acetylmuramoyl-L-alanyl-gamma-D-glutamyl-L-lysine <=> UDPMurNAc(oyl-L-Ala-D-gamma-Glu-L-Lys-D-Ala-D-Ala). ATP + UDP-N-acetylmuramoyl-L-alanyl-gamma-D-glutamyl-L-lysine + D-Alanyl-D-alanine <=> ADP + Orthophosphate + UDPMurNAc(oyl-L-Ala-D-gamma-Glu-L-Lys-D-Ala-D-Ala) (R04573, EC 6.3.2.10). Catalysed by UDP-N-acetylmuramoyl-tripeptide--D-alanyl-D-alanine ligase: murF.
- UDPMurNAc(oyl-L-Ala-D-gamma-Glu-L-Lys-D-Ala-D-Ala) <=> MurAc(oyl-L-Ala-D-gamma-Glu-L-Lys-D-Ala-D-Ala)-diphospho-undecaprenol. UDPMurNAc(oyl-L-Ala-D-gamma-Glu-L-Lys-D-Ala-D-Ala) + di-trans,poly-cis-Undecaprenyl phosphate <=> UMP + MurAc(oyl-L-Ala-D-gamma-Glu-L-Lys-D-Ala-D-Ala)-diphospho-undecaprenol (R05629, EC 2.7.8.13). Catalysed by phospho-N-acetylmuramoyl-pentapeptide-transferase: mraY.
- MurAc(oyl-L-Ala-D-gamma-Glu-L-Lys-D-Ala-D-Ala)-diphospho-undecaprenol <=> Undecaprenyl-diphospho-N-acetylmuramoyl-(N-acetylglucosamine)-L-alanyl-gamma-D-glutamyl-L-lysyl-D-alanyl-D-alanine. MurAc(oyl-L-Ala-D-gamma-Glu-L-Lys-D-Ala-D-Ala)-diphospho-undecaprenol + UDP-N-acetyl-alpha-D-glucosamine <=> Undecaprenyl-diphospho-N-acetylmuramoyl-(N-acetylglucosamine)-L-alanyl-gamma-D-glutamyl-L-lysyl-D-alanyl-D-alanine + UDP (R05662, EC 2.4.1.227). Catalysed by UDP-N-acetylglucosamine--N-acetylmuramyl-(pentapeptide) pyrophosphoryl-undecaprenol N-acetylglucosamine transferase: murG.
- Pantetheine <=> Pantetheine 4'-phosphate. ATP + Pantetheine <=> ADP + Pantetheine 4'-phosphate (R02971, EC 2.7.1.33). Catalysed by type I pantothenate kinase: coaA.
- 3-Mercaptolactate <=> Mercaptopyruvate. 3-Mercaptolactate + NAD+ <=> Mercaptopyruvate + NADH + H+ (R03104, EC 1.1.1.27). Catalysed by L-lactate dehydrogenase: ldh.
- UDP-N-acetylmuramoyl-L-alanine <=> UDP-N-acetylmuramate. ATP + UDP-N-acetylmuramate + L-Alanine <=> ADP + Orthophosphate + UDP-N-acetylmuramoyl-L-alanine (R03193, EC 6.3.2.8). Catalysed by UDP-N-acetylmuramate--alanine ligase: GCM25873_11440.
- Carbamate <=> Carbamoyl phosphate. ATP + Carbamate <=> ADP + Carbamoyl phosphate (R01395, EC 6.3.5.5). Catalysed by carbamoyl-phosphate synthase large subunit: carB; carbamoyl-phosphate synthase small subunit: carA.
- L-Selenocysteine <=> L-Alanine + Hydrogen selenide. L-Selenocysteine + Reduced acceptor <=> Hydrogen selenide + L-Alanine + Acceptor (R03599, EC 4.4.1.16). Catalysed by cysteine desulfurase / selenocysteine lyase: csd (GCM25873_10320).
- Glutaminyl-tRNA <=> L-Glutamyl-tRNA(Gln). Glutaminyl-tRNA + L-Glutamate + Orthophosphate + ADP <=> L-Glutamyl-tRNA(Gln) + L-Glutamine + ATP + H2O (R03905, EC 6.3.5.7). Catalysed by aspartyl-tRNA(Asn)/glutamyl-tRNA(Gln) amidotransferase subunit A: gatA (GCM25873_01830); aspartyl-tRNA(Asn)/glutamyl-tRNA(Gln) amidotransferase subunit B: gatB (GCM25873_01840); aspartyl-tRNA(Asn)/glutamyl-tRNA(Gln) amidotransferase subunit C: gatC (GCM25873_01820).
- alpha-D-Galactosyl-(1->4)-beta-D-galactosyl-(1->4)-beta-D-glucosyl-(1<->1)-ceramide <=> Lactosylceramide. alpha-D-Galactosyl-(1->4)-beta-D-galactosyl-(1->4)-beta-D-glucosyl-(1<->1)-ceramide + H2O <=> D-Galactose + Lactosylceramide (R03618, EC 3.2.1.22). Catalysed by alpha-galactosidase: galA.
- Selenohomocysteine <=> L-Selenomethionine. Selenohomocysteine + 5-Methyltetrahydropteroyltri-L-glutamate <=> L-Selenomethionine + Tetrahydropteroyltri-L-glutamate (R09365, EC 2.1.1.14). Catalysed by 5-methyltetrahydropteroyltriglutamate--homocysteine methyltransferase: GCM25873_20860.
- L-Selenomethionine <=> Selenomethionyl-tRNA(Met). ATP + L-Selenomethionine + tRNA(Met) <=> AMP + Diphosphate + Selenomethionyl-tRNA(Met) (R04773, EC 6.1.1.10). Catalysed by methionyl-tRNA synthetase: metG (GCM25873_17010).
- trans-3-Chloroallyl aldehyde <=> trans-3-Chloro-2-propene-1-ol. trans-3-Chloro-2-propene-1-ol + NAD+ <=> trans-3-Chloroallyl aldehyde + NADH + H+ (R05233, EC 1.1.1.1). Catalysed by alcohol dehydrogenase, propanol-preferring: adh.
- cis-3-Chloroallyl aldehyde <=> cis-3-Chloro-2-propene-1-ol. cis-3-Chloro-2-propene-1-ol + NAD+ <=> cis-3-Chloroallyl aldehyde + NADH + H+ (R05234, EC 1.1.1.1). Catalysed by alcohol dehydrogenase, propanol-preferring: adh.
- (R)-Lipoate <=> Lipoyl-AMP. ATP + (R)-Lipoate <=> Diphosphate + Lipoyl-AMP (R07770, EC 6.3.1.20). Catalysed by lipoate---protein ligase: GCM25873_02620.
- Linamarin <=> Acetone cyanohydrin. Linamarin + H2O <=> Acetone cyanohydrin + beta-D-Glucose (R10040, EC 3.2.1.21). Catalysed by beta-glucosidase: bglX, GCM25873_15510, GCM25873_15550; beta-glucosidase: GCM25873_01090.
- (S)-2-Aminobutanoate <=> 2-Oxobutanoate. (S)-2-Aminobutanoate + 2-Oxoglutarate <=> 2-Oxobutanoate + L-Glutamate (R10991, EC 2.6.1.42). Catalysed by branched-chain amino acid aminotransferase: ilvE_1.
- (R)-Lipoate <=> Enzyme N6-(lipoyl)lysine. ATP + (R)-Lipoate + [Lipoyl-carrier protein]-L-lysine <=> Protein N6-(lipoyl)lysine + AMP + Diphosphate (R11143, EC 6.3.1.20). Catalysed by lipoate---protein ligase: GCM25873_02620.
- Isomaltose <=> D-Glucose. Isomaltose + H2O <=> alpha-D-Glucose + D-Glucose (R01718, EC 3.2.1.10). Catalysed by oligo-1,6-glucosidase: agl.
- (R)-Lipoate <=> Lipoylprotein. ATP + (R)-Lipoate + Glycine cleavage system H <=> Lipoylprotein + AMP + Diphosphate (R12433, EC 6.3.1.20). Catalysed by lipoate---protein ligase: GCM25873_02620.
- Dihydrolipoate <=> Dihydrolipoyl-AMP. ATP + Dihydrolipoate <=> Dihydrolipoyl-AMP + Diphosphate (R12434). Catalysed by lipoate---protein ligase: GCM25873_02620.
- Daidzin <=> Daidzein. Daidzin + H2O <=> Daidzein + beta-D-Glucose (R13051, EC 3.2.1.21). Catalysed by beta-glucosidase: bglX, GCM25873_15510, GCM25873_15550; beta-glucosidase: GCM25873_01090.

## Other genes on the map
- atpB (GCM25873_00990): F-type H+-transporting ATPase subunit a [K02108]
- atpF (GCM25873_01010): F-type H+-transporting ATPase subunit b [K02109]
- GCM25873_01000: ATP synthase subunit c [K02110]
- atpA (GCM25873_01030): F-type H+/Na+-transporting ATPase subunit alpha [K02111; EC 7.1.2.2, 7.2.2.1]
- atpH (GCM25873_01020): F-type H+-transporting ATPase subunit delta [K02113]
- atpG (GCM25873_01040): F-type H+-transporting ATPase subunit gamma [K02115]
- GCM25873_06120: cytochrome c oxidase subunit II [K02275; EC 7.1.1.9]
- ctaE (GCM25873_06220): cytochrome c oxidase subunit III [K02276; EC 7.1.1.9]
- GCM25873_11520: cell division protein FtsI [K03587; EC 3.4.16.4]
- ndh (GCM25873_16380): NADH:quinone reductase (non-electrogenic) [K03885; EC 1.6.5.9]
- GCM25873_06210: cystathionine beta-lyase [K03889; EC 7.1.1.8]
- GCM25873_21380: cell division protein FtsI [K05364]
- dacB (GCM25873_17930): D-alanyl-D-alanine carboxypeptidase [K07259; EC 3.4.16.4, 3.4.21.-]
- GCM25873_17020: hypothetical protein [K07260; EC 3.4.17.14]
- ctaF (GCM25873_06150): cytochrome c oxidase subunit IV [K27109; EC 7.1.1.9]

## Modules complete in this genome
- Valine/isoleucine biosynthesis, pyruvate => valine / 2-oxobutanoate => isoleucine (M00019)
- Serine biosynthesis, glycerate-3P => serine (M00020)
- Cysteine biosynthesis, serine => cysteine (M00021)
- Histidine biosynthesis, PRPP => histidine (M00026)
- Ornithine biosynthesis, glutamate => ornithine (M00028)
- De novo purine biosynthesis, PRPP + glutamine => IMP (M00048)
- Adenine ribonucleotide biosynthesis, IMP => ADP,ATP (M00049)
- Pyrimidine ribonucleotide biosynthesis, UMP => UDP/UTP,CDP/CTP (M00052)
- Deoxyribonucleotide biosynthesis, ADP/GDP/CDP/UDP => dATP/dGTP/dCTP/dUTP (M00053)
- NADH:quinone oxidoreductase, prokaryotes (M00144)
- Citrate cycle, second carbon oxidation, 2-oxoglutarate => oxaloacetate (M00011)
- Glycolysis, core module involving three-carbon compounds (M00002)
- PRPP biosynthesis, ribose-5P => PRPP (M00005)
- Pentose phosphate pathway, oxidative phase, glucose-6P => ribulose-5P (M00006)
- Glycolysis (Embden-Meyerhof pathway), glucose => pyruvate (M00001)
- Proline biosynthesis, glutamate => proline (M00015)
- Coenzyme A biosynthesis, pantothenate => CoA (M00120)
- Cytochrome bc1 complex respiratory unit (M00151)
- Cytochrome c oxidase, prokaryotes (M00155)
- Galactose degradation, Leloir pathway, galactose => alpha-D-glucose-1P (M00632)
- UDP-Gal biosynthesis, Gal => UDP-Gal (M00554)
- Isoleucine biosynthesis, threonine => 2-oxobutanoate => isoleucine (M00570)
- F-type ATPase, prokaryotes and chloroplasts (M00157)
- Leucine biosynthesis, 2-oxoisovalerate => 2-oxoisocaproate (M00432)
- Arginine biosynthesis, ornithine => arginine (M00844)
- Lipoic acid biosynthesis, plants and bacteria, octanoyl-ACP => dihydrolipoyl-E2/H (M00881)
- Pyrimidine deoxyribonucleotide biosynthesis, UDP => dTTP (M00938)
- UDP-GlcNAc biosynthesis, prokaryotes, Fru-6P => UDP-GlcNAc (M00909)
- Pyridoxal phosphate biosynthesis, R5P + glyceraldehyde-3P + glutamine => pyridoxal-P (M00916)
- UDP-MurNAc biosynthesis, Fru-6P => UDP-MurNAc (M00995)
- GDP-L-Fuc biosynthesis, GDP-Man => GDP-L-Fuc (M01016)
- GDP-Man biosynthesis, Fru-6P => GDP-Man (M01000)
